One subsystem of Gut microbiome atlas model msp_0140, a genome-scale metabolic model of Klebsiella oxytoca (metagenomic species pangenome msp_0140): 9 reactions.
The model file names no subsystems; reactions are grouped by the subsystem or pathway that their identifiers have in BiGG, VMH, KEGG or MetaCyc, so a group may be only a fragment of its pathway.

1. ATP:pyridoxal 5'-phosphotransferase, EC 2.7.1.35
   ATP + Pyridoxal → ADP + Pyridoxal phosphate  (cytosol)

2. Pyridoxine:NADP+ 4-oxidoreductase, EC 1.1.1.65
   NADPH + H+ + Pyridoxal → NADP + Pyridoxol  (cytosol)

3. D-erythrose 4-phosphate:NAD+ oxidoreductase, EC 1.2.1.72
   H2O + NAD + D-Erythrose4-phosphate → NADH + 2 H+ + 4-Phosphoerythronate  (cytosol)

4. 4-phospho-D-erythronate:NAD+ 2-oxidoreductase, EC 1.1.1.290
   NAD + 4-Phosphoerythronate ⇌ NADH + H+ + 2-Oxo-3-hydroxy-4-phosphobutanoate  (cytosol)

5. O-Phospho-4-hydroxy-L-threonine:2-oxoglutarate aminotransferase, EC 2.6.1.52
   2-Oxoglutarate + 4-(Phosphonooxy)-threonine ⇌ L-Glutamate + 2-Oxo-3-hydroxy-4-phosphobutanoate  (cytosol)

6. O-Phospho-4-hydroxy-L-threonine phospho-lyase (adding water), EC 4.2.3.1
   H2O + 4-(Phosphonooxy)-threonine → Phosphate + H+ + 4-Hydroxy-L-threonine  (cytosol)

7. NAD-dependent threonine 4-phosphate dehydrogenase, EC 1.1.1.262
   NAD + 4-(Phosphonooxy)-threonine ⇌ NADH + H+ + 2-Amino-3-oxo-4-phosphonooxybutyrate  (cytosol)

8. rxn05116
   H+ + 2-Amino-3-oxo-4-phosphonooxybutyrate → CO2 + 3-Amino-2-oxopropyl phosphate  (cytosol)

9. pyridoxine 5'-phosphate synthase, EC 2.6.99.2
   1-deoxy-D-xylulose5-phosphate + 3-Amino-2-oxopropyl phosphate → 2 H2O + Phosphate + 2 H+ + Pyridoxine phosphate  (cytosol)

Subsystem: Vitamin B6 metabolism